Brevundimonas-naejangsanensis (paromita98/RECONSTRUCTION-OF-GENOME-SCALE-METABOLIC-MODEL): chlorinated phenols degradation
Organism: Brevundimonas naejangsanensis
7 reactions.

- H+ + O2 + NADPH + Phenol -> H2O + NADP + Catechol in the cytosol. phenol,NADPH:oxogen oxidoreductase (2-hydroxylating) (EC 1.14.13.7), no gene assigned.
- H+ + O2 + NADPH + Toluol -> H2O + NADP + o-Cresol in the cytosol. Toluene,NADPH:oxogen oxidoreductase (2-hydroxylating) (EC 1.14.13.7), no gene assigned.
- H+ + O2 + NADPH + o-Cresol -> H2O + NADP + 3-Methylcatechol in the cytosol. o-Cresol,NADPH:oxogen oxidoreductase (2-hydroxylating) (EC 1.14.13.7), no gene assigned.
- H+ + O2 + NADPH + m-Cresol -> H2O + NADP + 3-Methylcatechol in the cytosol. 3-Cresol,NADPH:oxogen oxidoreductase (2-hydroxylating) (EC 1.14.13.7), no gene assigned.
- H+ + O2 + NADPH + p-Cresol -> H2O + NADP + 3-Methylcatechol in the cytosol. 4-Cresol,NADPH:oxogen oxidoreductase (2-hydroxylating) (EC 1.14.13.7), no gene assigned.
- H+ + O2 + NADPH + Resorcin -> H2O + NADP + Hydroxyquinol in the cytosol. Resorcinol,NADPH:oxogen oxidoreductase (2-hydroxylating) (EC 1.14.13.7), no gene assigned.
- H+ + O2 + NADPH + p-Cresol -> H2O + NADP + 4-Methylcatechol in the cytosol. 4-Cresol,NADPH:oxogen oxidoreductase (2-hydroxylating) (EC 1.14.13.7), no gene assigned.